1496.4688.PATRIC.KEGGprot.bhi (csbl/cdifficile_diet_interactions): Pyruvate metabolism
Organism: an organism or community that the file does not name
9 reactions and 26 genes.
The model file names no subsystems; reactions are grouped by the subsystem or pathway that their identifiers have in BiGG, VMH, KEGG or MetaCyc, so a group may be only a fragment of its pathway.
Gene identifiers with a prefix, such as cck:Ccar_10345, appear to be sequence matches in KEGG and can belong to other species.

1. Glyoxalase Ii (rxn33079_c), EC 3.1.2.6
   (R)-S-Lactoylglutathione + H2O <=> GSH + H+ + D-Lactate  (cytosol)
   Genes: cck:Ccar_10345 or hals:D7D81_11320 or ckl:CKL_3322 or cno:NT01CX_1846 or haxi:HAALTHF_35130n or mett:CIT01_07950 or aaq:AOC05_04190 or paej:H70737_11670 or roc:HF520_14930 or cdf:CD630_27420 or asul:DFR86_10350

2. (R)-S-Lactoylglutathione methylglyoxal-lyase (isomerizing) (rxn38132_c), EC 4.4.1.5
   (R)-S-Lactoylglutathione <=> 2-Oxopropanal + GSH  (cytosol)
   Genes: pdc:CDIF630_03933 or blon:BLIJ_0295 or efc:EFAU004_01644 or pdu:PDUR_27595 or cdf:CD630_11340

3. D-Lactate Dehydrogenase (rxn34235_c), EC 1.1.1.28
   NAD + D-Lactate <=> NADH + Pyruvate + H+  (cytosol)
   Genes: cdf:CD630_03940

4. Pyruvate Formate Lyase (rxn34258_c), EC 2.3.1.54
   CoA + Pyruvate <=> Formate + Acetyl-CoA  (cytosol)
   Genes: pca:Pcar_1397 or cdf:CD630_07590 or ctae:BGI42_07810 or cazo:G3A45_10220

5. NTP:pyruvate O2-phosphotransferase (rxn01667_c), EC 2.7.1.40
   NTP + Pyruvate <=> NDP + Phosphoenolpyruvate + H+  (cytosol)
   Genes: cdf:CD630_33940

6. Ppdk (rxn20655_c), EC 2.7.9.1
   ATP + Phosphate + Pyruvate => PPi + AMP + Phosphoenolpyruvate + 2 H+  (cytosol)
   Genes: cdc:CD196_2254

7. ATP:pyruvate, water phosphotransferase (rxn33266_c), EC 2.7.9.2
   H2O + ATP + Pyruvate => Phosphate + AMP + Phosphoenolpyruvate + 3 H+  (cytosol)
   Genes: bsu:BSU35190

8. 'malic' enzyme (rxn37872_c), EC 1.1.1.38, 1.1.1.39
   NAD + L-Malate <=> NADH + CO2 + Pyruvate  (cytosol)
   Genes: pdc:CDIF630_01141

9. Lactate Racemase (rxn01057_c), EC 5.1.2.1
   L-Lactate <=> D-Lactate  (cytosol)
   Genes: cdf:CD630_11700